consensus_com (YunliEricHsieh/IMIC): Reactions with no subsystem (part 79 of 162)
Organism: an organism or community that the file does not name
46886 reactions and 11786 genes.

21103. MNXR180668_c5
   H2O + MNXM1105956 → MNXM1 + MNXM1107708 + MNXM727276  (cytosol_5)

21104. MNXR188305_c5
   17 MNXM1 + MNXM1104266 + 12 MNXM738702 + 6 MNXM1106093 → MNXM314 + 7 MNXM727276 + 5 H2O + 6 MNXM13 + 12 MNXM5  (cytosol_5)
   Genes: HLX47_RS01270

21105. MNXR191004_c5
   MNXM3 + MNXM314 + MNXM727276 → MNXM11 + MNXM728294 + MNXM1104283  (cytosol_5)
   Genes: HLX47_RS01360 or HLX47_RS06920

21106. MNXR190984_c5
   H2O + MNXM1104283 → MNXM1 + MNXM314 + MNXM727276  (cytosol_5)
   Genes: HLX47_RS11510

21107. MNXR100923_c5
   19 MNXM1 + MNXM1104266 + 13 MNXM738702 + 7 MNXM1106093 → 8 MNXM727276 + 6 H2O + 7 MNXM13 + 13 MNXM5 + MNXM1107900  (cytosol_5)
   Genes: HLX47_RS01270

21108. MNXR191012_c5
   MNXM3 + MNXM727276 + MNXM1107900 → MNXM11 + MNXM728294 + MNXM1106135  (cytosol_5)
   Genes: HLX47_RS01360 or HLX47_RS06920

21109. MNXR151192_c5
   H2O + MNXM1106135 → MNXM1 + MNXM727276 + MNXM1107900  (cytosol_5)
   Genes: HLX47_RS11510

21110. MNXR99247_c5
   MNXM3 + 7 MNXM8 + 8 MNXM727276 + 7 H2O + 6 MNXM1105936 + MNXM1107900 → 7 MNXM1 + MNXM11 + MNXM728294 + 7 MNXM10 + 8 MNXM1104266 + 6 MNXM1105762  (cytosol_5)

21111. MNXR149075_c5
   MNXM1 + MNXM10 + MNXM733433 → MNXM8 + MNXM728618  (cytosol_5)
   Genes: HLX47_RS06920 or HLX47_RS10465

21112. MNXR149081_c5
   MNXM1 + MNXM728618 + MNXM731940 → MNXM13 + MNXM728599 + MNXM740696  (cytosol_5)
   Genes: HLX47_RS06920 or HLX47_RS10575 or HLX47_RS10580

21113. MNXR152659_c5_r
   MNXM1 + MNXM738702 + MNXM728599 → MNXM5 + MNXM733306  (cytosol_5)
   Genes: HLX47_RS06920 or HLX47_RS12600

21114. MNXR107158_c5
   MNXM5 + MNXM740330 → MNXM1 + MNXM738702 + MNXM461  (cytosol_5)
   Genes: HLX47_RS00735

21115. MNXR189688_c5
   20 MNXM1 + MNXM1104266 + 14 MNXM738702 + 7 MNXM1106093 → MNXM108 + 8 MNXM727276 + 6 H2O + 7 MNXM13 + 14 MNXM5  (cytosol_5)
   Genes: HLX47_RS01270 or (HLX47_RS10575 and HLX47_RS10580)

21116. MNXR191008_c5
   MNXM3 + MNXM108 + MNXM727276 → MNXM11 + MNXM728294 + MNXM1106160  (cytosol_5)
   Genes: HLX47_RS01360 or HLX47_RS06920

21117. MNXR190986_c5
   H2O + MNXM1106160 → MNXM1 + MNXM108 + MNXM727276  (cytosol_5)
   Genes: HLX47_RS11510

21118. MNXR153509_c5
   MNXM3 + MNXM108 + 7 MNXM8 + 8 MNXM727276 + 7 H2O + 7 MNXM1105936 → 7 MNXM1 + MNXM11 + MNXM728294 + 7 MNXM10 + 8 MNXM1104266 + 7 MNXM1105762  (cytosol_5)

21119. MNXR149092_c5
   MNXM1 + MNXM10 + MNXM728711 → MNXM8 + MNXM728536  (cytosol_5)
   Genes: HLX47_RS06920 or HLX47_RS10465

21120. MNXR150904_c5
   MNXM1 + MNXM727276 + MNXM728536 → MNXM1106160 + MNXM740696  (cytosol_5)
   Genes: HLX47_RS12605

21121. MNXR152839_c5
   MNXM735438 + MNXM1106160 → MNXM732620 + MNXM1104633  (cytosol_5)
   Genes: HLX47_RS06925

21122. MNXR192393_c5_r
   MNXM1105762 + MNXM1104633 → MNXM1 + MNXM1106160 + MNXM1105937  (cytosol_5)
   Genes: HLX47_RS04105 or HLX47_RS06925

21123. MNXR192595_c5
   MNXM1 + MNXM1104451 + MNXM1105937 → MNXM13 + MNXM1105762 + MNXM1104270  (cytosol_5)
   Genes: HLX47_RS06925

21124. MNXR192647_c5_r
   MNXM1105762 + MNXM46 → MNXM1 + MNXM1107192 + MNXM1105937  (cytosol_5)
   Genes: HLX47_RS09130 and HLX47_RS04535

21125. MNXR192647_c5
   MNXM1 + MNXM1107192 + MNXM1105937 → MNXM1105762 + MNXM46  (cytosol_5)
   Genes: HLX47_RS09130 and HLX47_RS04535

21126. MNXR192665_c5_r
   MNXM1105762 + MNXM77 → MNXM1 + MNXM66 + MNXM1105937  (cytosol_5)
   Genes: HLX47_RS08105

21127. MNXR192665_c5
   MNXM1 + MNXM66 + MNXM1105937 → MNXM1105762 + MNXM77  (cytosol_5)
   Genes: HLX47_RS08105

21128. MNXR192397_c5_r
   MNXM1105762 + MNXM1106007 → MNXM1 + MNXM1093479 + MNXM1105937  (cytosol_5)
   Genes: HLX47_RS04105 or HLX47_RS06925

21129. MNXR190501_c5
   MNXM1104266 + MNXM1093479 → MNXM727276 + MNXM1104685  (cytosol_5)
   Genes: HLX47_RS01355 or HLX47_RS06245 or HLX47_RS06935

21130. MNXR188798_c5
   MNXM1 + MNXM738702 + MNXM1104685 → MNXM5 + MNXM4928  (cytosol_5)
   Genes: HLX47_RS08225

21131. MNXR188798_c5_r
   MNXM5 + MNXM4928 → MNXM1 + MNXM738702 + MNXM1104685  (cytosol_5)
   Genes: HLX47_RS08225

21132. MNXR190501_c5_r
   MNXM727276 + MNXM1104685 → MNXM1104266 + MNXM1093479  (cytosol_5)
   Genes: HLX47_RS01355 or HLX47_RS06245 or HLX47_RS06935

21133. MNXR192397_c5
   MNXM1 + MNXM1093479 + MNXM1105937 → MNXM1105762 + MNXM1106007  (cytosol_5)
   Genes: HLX47_RS04105 or HLX47_RS06925

21134. MNXR192389_c5_r
   MNXM1105762 + MNXM1104661 → MNXM1 + MNXM1104435 + MNXM1105937  (cytosol_5)
   Genes: HLX47_RS04105 or HLX47_RS06925

21135. MNXR190503_c5
   MNXM1104266 + MNXM1104435 → MNXM727276 + MNXM1103776  (cytosol_5)

21136. MNXR188207_c5
   MNXM1 + MNXM10 + MNXM1103776 → MNXM8 + MNXM1104726  (cytosol_5)
   Genes: HLX47_RS06930

21137. MNXR105373_c5
   MNXM1104726 → H2O + MNXM1104173  (cytosol_5)

21138. MNXR96940_c5_r
   MNXM1104173 → MNXM2290  (cytosol_5)

21139. MNXR96940_c5
   MNXM2290 → MNXM1104173  (cytosol_5)

21140. MNXR105373_c5_r
   H2O + MNXM1104173 → MNXM1104726  (cytosol_5)

21141. MNXR192391_c5_r
   MNXM1105762 + MNXM1104173 → MNXM1 + MNXM1104283 + MNXM1105937  (cytosol_5)
   Genes: HLX47_RS04105 or HLX47_RS06925

21142. MNXR190505_c5
   MNXM1104266 + MNXM1104283 → MNXM727276 + MNXM1104713  (cytosol_5)
   Genes: HLX47_RS01355 or HLX47_RS06245 or HLX47_RS06935

21143. MNXR190505_c5_r
   MNXM727276 + MNXM1104713 → MNXM1104266 + MNXM1104283  (cytosol_5)
   Genes: HLX47_RS01355 or HLX47_RS06245 or HLX47_RS06935

21144. MNXR190515_c5
   MNXM3 + MNXM1104266 + MNXM60 → MNXM1 + MNXM9 + MNXM40333 + MNXM1106093  (cytosol_5)
   Genes: HLX47_RS03200 or (HLX47_RS03205 and HLX47_RS02835 and HLX47_RS02830 and HLX47_RS10980 and HLX47_RS10975)

21145. MNXR145554_c5
   MNXM740692 + MNXM1106093 → MNXM727276 + MNXM731937  (cytosol_5)
   Genes: HLX47_RS12605

21146. MNXR190571_c5
   MNXM3 + MNXM727276 + MNXM26 → MNXM11 + MNXM728294 + MNXM1104266  (cytosol_5)
   Genes: HLX47_RS11155

21147. MNXR109490_c5
   MNXM1104266 + MNXM1104944 → MNXM1 + MNXM727276 + MNXM1105798  (cytosol_5)
   Genes: HLX47_RS08835

21148. MNXR106519_c5
   MNXM1 + MNXM1101474 + MNXM1105798 → MNXM11 + MNXM1104529  (cytosol_5)
   Genes: HLX47_RS03645 or HLX47_RS08835

21149. MNXR146642_c5
   MNXM1104529 → MNXM1100890  (cytosol_5)
   Genes: HLX47_RS01595

21150. MNXR146642_c5_r
   MNXM1100890 → MNXM1104529  (cytosol_5)
   Genes: HLX47_RS01595

21151. MNXR146653_c5
   MNXM73 + MNXM1104529 → MNXM9 + MNXM731472  (cytosol_5)
   Genes: HLX47_RS12330 or HLX47_RS12205

21152. MNXR152004_c5
   MNXM1 + MNXM738702 + MNXM731472 → MNXM5 + MNXM1107410  (cytosol_5)
   Genes: HLX47_RS00560

21153. MNXR192036_c5
   MNXM5 + MNXM736685 → MNXM1 + MNXM738702 + MNXM1137670  (cytosol_5)
   Genes: HLX47_RS00735

21154. MNXR148097_c5_r
   MNXM1137670 + MNXM736965 → MNXM1107192 + MNXM1106720  (cytosol_5)
   Genes: HLX47_RS01355 or HLX47_RS06245 or HLX47_RS06935

21155. MNXR148097_c5
   MNXM1107192 + MNXM1106720 → MNXM1137670 + MNXM736965  (cytosol_5)
   Genes: HLX47_RS01355 or HLX47_RS06245 or HLX47_RS06935

21156. MNXR152137_c5_r
   MNXM1137670 + MNXM729800 → H2O + MNXM730507  (cytosol_5)
   Genes: HLX47_RS09380 or HLX47_RS09230 or HLX47_RS09225

21157. MNXR152137_c5
   H2O + MNXM730507 → MNXM1137670 + MNXM729800  (cytosol_5)
   Genes: HLX47_RS09380 or HLX47_RS09230 or HLX47_RS09225

21158. MNXR96248_c5_r
   MNXM1137670 + MNXM729800 → H2O + MNXM10816  (cytosol_5)
   Genes: HLX47_RS09380 or HLX47_RS09230 or HLX47_RS09225

21159. MNXR96248_c5
   H2O + MNXM10816 → MNXM1137670 + MNXM729800  (cytosol_5)
   Genes: HLX47_RS09380 or HLX47_RS09230 or HLX47_RS09225

21160. MNXR103159_c5
   MNXM729800 + MNXM732620 → MNXM736417 + 2 H2O  (cytosol_5)
   Genes: HLX47_RS07810 or HLX47_RS07530 or HLX47_RS07950

21161. MNXR95732_c5
   MNXM8 + MNXM736417 + H2O → 2 MNXM1 + MNXM10 + MNXM39  (cytosol_5)
   Genes: HLX47_RS02115 or HLX47_RS05275 or HLX47_RS05580 or HLX47_RS12220 or HLX47_RS13135 or HLX47_RS13245 or HLX47_RS13790

21162. MNXR147290_c5
   MNXM1 + MNXM10 + MNXM162559 → MNXM8 + MNXM729096  (cytosol_5)
   Genes: HLX47_RS10465

21163. MNXR152685_c5
   MNXM8 + H2O + MNXM730492 → 2 MNXM1 + MNXM10 + MNXM727086  (cytosol_5)

21164. MNXR144432_c5
   MNXM1 + MNXM10 + MNXM723089 → MNXM8 + MNXM13204  (cytosol_5)
   Genes: HLX47_RS01145 or HLX47_RS10750 and HLX47_RS01130 and HLX47_RS04215 and HLX47_RS07345 or HLX47_RS10735

21165. MNXR155356_c5
   MNXM8 + MNXM1105737 → MNXM1 + MNXM10 + MNXM1092867  (cytosol_5)
   Genes: HLX47_RS04960

21166. MNXR160151_c5
   MNXM1104774 + MNXM1092867 → MNXM25 + MNXM1092868  (cytosol_5)

21167. MNXR157846_c5
   MNXM727276 + MNXM1092868 → MNXM1104266 + MNXM1093064  (cytosol_5)
   Genes: HLX47_RS04965

21168. MNXR157847_c5
   H2O + MNXM1093064 → MNXM1 + MNXM727276 + MNXM289  (cytosol_5)
   Genes: HLX47_RS04955

21169. MNXR100935_c5
   MNXM1 + MNXM1170 → MNXM13 + MNXM1238  (cytosol_5)

21170. MNXR105224_c5
   MNXM1238 → MNXM901  (cytosol_5)

21171. MNXR103434_c5
   MNXM901 → MNXM186  (cytosol_5)
   Genes: HLX47_RS09000 or HLX47_RS12660

21172. MNXR146555_c5
   MNXM258 + MNXM186 → MNXM1107898 + MNXM739945  (cytosol_5)
   Genes: HLX47_RS07905

21173. MNXR106812_c5
   MNXM1107898 + MNXM739946 → MNXM258 + MNXM186  (cytosol_5)
   Genes: HLX47_RS07905

21174. MNXR106991_c5
   MNXM736417 + MNXM186 → MNXM460 + MNXM739946  (cytosol_5)
   Genes: HLX47_RS07905

21175. MNXR97364_c5
   MNXM73 + MNXM460 → MNXM23 + MNXM77  (cytosol_5)
   Genes: (HLX47_RS04610 and HLX47_RS04605) or (HLX47_RS01005 and HLX47_RS01010 and HLX47_RS01015)

21176. MNXR188625_c5
   MNXM8 + MNXM727276 + MNXM23 → MNXM10 + MNXM13 + MNXM1104266  (cytosol_5)
   Genes: HLX47_RS10080 and HLX47_RS10085 and HLX47_RS10090 and HLX47_RS10095

21177. MNXR150064_c5
   MNXM1 + MNXM10 + MNXM728719 → MNXM8 + MNXM6439  (cytosol_5)
   Genes: HLX47_RS10465

21178. MNXR150166_c5
   H2O + MNXM6439 → MNXM1 + MNXM236 + MNXM740696  (cytosol_5)

21179. MNXR145437_c5
   MNXM1 + MNXM3 + MNXM729132 → MNXM11 + MNXM732890  (cytosol_5)
   Genes: HLX47_RS05425 or HLX47_RS10385

21180. MNXR145486_c5_r
   MNXM1 + MNXM11 + MNXM728294 + MNXM741246 → MNXM3 + MNXM1106164 + MNXM90881  (cytosol_5)
   Genes: HLX47_RS08740

21181. MNXR145486_c5
   MNXM3 + MNXM1106164 + MNXM90881 → MNXM1 + MNXM11 + MNXM728294 + MNXM741246  (cytosol_5)
   Genes: HLX47_RS08740

21182. MNXR136150_c5_r
   MNXM1 + MNXM11 + MNXM728294 + MNXM18743 → MNXM3 + MNXM727276 + MNXM8601  (cytosol_5)
   Genes: HLX47_RS07335 or HLX47_RS06920

21183. MNXR154159_c5
   MNXM3 + MNXM112 → MNXM1 + MNXM40333 + MNXM1103987  (cytosol_5)
   Genes: HLX47_RS06455

21184. MNXR101425_c5
   MNXM1 + H2O + MNXM3509 → MNXM729302 + MNXM386  (cytosol_5)
   Genes: HLX47_RS01415 or HLX47_RS09235

21185. MNXR146568_c5_r
   MNXM1108138 + MNXM386 → MNXM9 + MNXM420  (cytosol_5)
   Genes: HLX47_RS12140

21186. MNXR104885_c5
   MNXM3 + MNXM420 → MNXM1 + MNXM40333 + MNXM257  (cytosol_5)
   Genes: HLX47_RS12235

21187. MNXR101447_c5
   MNXM1 + MNXM1168 → H2O + MNXM606  (cytosol_5)

21188. MNXR100810_c5
   MNXM1 + MNXM738702 + MNXM606 → H2O + MNXM5 + MNXM83  (cytosol_5)
   Genes: HLX47_RS02610

21189. MNXR145250_c5
   MNXM5 + MNXM1103903 → MNXM1 + MNXM738702 + MNXM730402  (cytosol_5)
   Genes: HLX47_RS00735

21190. MNXR159580_c5
   MNXM1 + MNXM169 + MNXM1168 → H2O + MNXM178 + MNXM606  (cytosol_5)

21191. MNXR159580_c5_r
   H2O + MNXM178 + MNXM606 → MNXM1 + MNXM169 + MNXM1168  (cytosol_5)

21192. MNXR100757_c5
   2 MNXM1 + 2 MNXM169 → 2 MNXM178 + MNXM1108018  (cytosol_5)
   Genes: HLX47_RS00360 or HLX47_RS03600 or HLX47_RS12020 and HLX47_RS02780 and HLX47_RS02775 or HLX47_RS10090

21193. MNXR135025_c5
   2 MNXM1 + MNXM20 + MNXM37 + 2 MNXM169 → 2 MNXM741173 + 2 MNXM178  (cytosol_5)
   Genes: HLX47_RS07840

21194. MNXR140043_c5
   MNXM3 + MNXM741173 + MNXM722728 → MNXM1 + MNXM9 + MNXM40333 + MNXM281  (cytosol_5)
   Genes: HLX47_RS03485 or HLX47_RS06350

21195. MNXR153215_c5
   MNXM1 + MNXM1103718 + MNXM730435 → MNXM11 + MNXM730948  (cytosol_5)

21196. MNXR136151_c5_r
   MNXM1 + MNXM11 + MNXM728294 + MNXM16086 → MNXM3 + MNXM727276 + MNXM8600  (cytosol_5)
   Genes: HLX47_RS07335 or HLX47_RS06920

21197. MNXR190109_c5
   MNXM3 + MNXM1105935 → MNXM1 + MNXM40333 + MNXM1105999  (cytosol_5)

21198. MNXR190617_c5
   H2O + MNXM1105999 → MNXM26 + MNXM1104065  (cytosol_5)
   Genes: HLX47_RS00745

21199. MNXR190527_c5
   MNXM1104266 + MNXM1104065 → MNXM1 + MNXM727276 + MNXM1105999  (cytosol_5)

21200. MNXR152761_c5
   MNXM1105999 → MNXM729920  (cytosol_5)
   Genes: HLX47_RS12015

21201. MNXR146658_c5
   MNXM1101474 + MNXM729920 → MNXM11 + MNXM1104529  (cytosol_5)
   Genes: HLX47_RS03645 or HLX47_RS08835

21202. MNXR146659_c5
   MNXM1104529 + MNXM732173 → MNXM1 + MNXM1102128 + MNXM728116  (cytosol_5)

21203. MNXR189886_c5_r
   MNXM1 + MNXM1105881 + MNXM1102128 → H2O + MNXM1104529  (cytosol_5)
   Genes: HLX47_RS01595

21204. MNXR151858_c5
   MNXM732761 + MNXM1104529 → MNXM1 + MNXM1102128 + MNXM739668  (cytosol_5)

21205. MNXR188974_c5_r
   MNXM40333 + MNXM1102128 → MNXM3 + MNXM1104823  (cytosol_5)
   Genes: HLX47_RS02615 or HLX47_RS08345

21206. MNXR95256_c5
   MNXM3 + MNXM730 → MNXM40333 + MNXM1384  (cytosol_5)
   Genes: HLX47_RS05710

21207. MNXR95530_c5
   MNXM1 + MNXM738702 + MNXM1384 → MNXM9 + MNXM5 + MNXM1062  (cytosol_5)
   Genes: HLX47_RS05700

21208. MNXR107242_c5
   MNXM727276 + MNXM5 + MNXM4498 → MNXM1 + MNXM738702 + MNXM443  (cytosol_5)
   Genes: HLX47_RS02490

21209. MNXR153595_c5
   MNXM1 + MNXM1091982 → H2O + MNXM511  (cytosol_5)

21210. MNXR153595_c5_r
   H2O + MNXM511 → MNXM1 + MNXM1091982  (cytosol_5)

21211. MNXR153621_c5
   MNXM3 + MNXM1091982 → MNXM9 + MNXM40333 + MNXM511  (cytosol_5)
   Genes: HLX47_RS02945

21212. MNXR159751_c5
   MNXM40333 + MNXM1093420 → MNXM1 + MNXM728294 + MNXM9 + MNXM738702  (cytosol_5)
   Genes: HLX47_RS06710

21213. MNXR145736_c5
   MNXM1 + MNXM1134 → MNXM726915  (cytosol_5)

21214. MNXR101891_c5
   MNXM1 + MNXM738702 + MNXM232 → MNXM5 + MNXM191  (cytosol_5)
   Genes: HLX47_RS03725

21215. MNXR191178_c5
   2 MNXM735438 + MNXM191 → 2 MNXM1 + MNXM232 + 2 MNXM1107906  (cytosol_5)

21216. MNXR191196_c5
   2 MNXM1 + 2 MNXM1107906 → MNXM735438 + MNXM732620  (cytosol_5)
   Genes: HLX47_RS02960

21217. MNXR146538_c5
   MNXM741334 + MNXM732620 → 2 H2O + MNXM729076  (cytosol_5)
   Genes: HLX47_RS00100 or HLX47_RS07495 or HLX47_RS11435 or (HLX47_RS06325 and HLX47_RS09875) or (HLX47_RS07500 and HLX47_RS07495)

21218. MNXR184212_c5
   2 MNXM1 + 2 MNXM732620 + MNXM53152 → 4 H2O + 2 MNXM13 + MNXM78362  (cytosol_5)
   Genes: HLX47_RS01335

21219. MNXR134798_c5
   H2O + MNXM1103344 + MNXM78362 → MNXM1 + MNXM11 + MNXM727785  (cytosol_5)
   Genes: HLX47_RS09985

21220. MNXR136152_c5_r
   MNXM1 + MNXM11 + MNXM728294 + MNXM18744 → MNXM3 + MNXM727276 + MNXM8602  (cytosol_5)
   Genes: HLX47_RS07335 or HLX47_RS06920

21221. MNXR95269_c5
   MNXM3 + MNXM26 → MNXM40333 + MNXM280  (cytosol_5)
   Genes: HLX47_RS11040

21222. MNXR95427_c5
   H2O + MNXM280 → MNXM1 + MNXM9 + MNXM26  (cytosol_5)
   Genes: HLX47_RS02255

21223. MNXR101892_c5
   MNXM1 + MNXM738702 + MNXM509 → MNXM5 + MNXM223  (cytosol_5)

21224. MNXR99637_c5
   MNXM737340 + MNXM223 → MNXM25 + MNXM509  (cytosol_5)
   Genes: HLX47_RS09860 or HLX47_RS09865

21225. MNXR188690_c5
   MNXM25 + MNXM1106156 → MNXM1104774 + MNXM1094052  (cytosol_5)

21226. MNXR190519_c5
   MNXM3 + MNXM727276 + MNXM1094052 → MNXM1 + MNXM11 + MNXM728294 + MNXM1106156  (cytosol_5)
   Genes: HLX47_RS11155

21227. MNXR188623_c5
   MNXM9 + MNXM1106156 → MNXM727276 + MNXM1499  (cytosol_5)
   Genes: HLX47_RS01330

21228. MNXR95897_c5
   MNXM40333 + MNXM1499 → MNXM3 + MNXM1094052  (cytosol_5)
   Genes: HLX47_RS11040

21229. MNXR106755_c5
   MNXM1104266 + MNXM1094052 → MNXM26 + MNXM1106156  (cytosol_5)
   Genes: HLX47_RS06915

21230. MNXR191988_c5
   H2O + MNXM46 + MNXM1106156 → MNXM1 + MNXM727276 + MNXM1108543  (cytosol_5)
   Genes: HLX47_RS10955

21231. MNXR145550_c5
   MNXM1108543 → MNXM25 + MNXM23  (cytosol_5)

21232. MNXR188637_c5
   MNXM727276 + MNXM23 → MNXM1104266 + MNXM39  (cytosol_5)
   Genes: HLX47_RS08535 and HLX47_RS08540

21233. MNXR188277_c5
   MNXM732866 + H2O + MNXM1104266 → MNXM1 + MNXM727276 + MNXM730929  (cytosol_5)
   Genes: HLX47_RS11935

21234. MNXR188491_c5
   MNXM1 + MNXM1104453 + MNXM274 → MNXM11 + MNXM1108016  (cytosol_5)
   Genes: HLX47_RS11675

21235. MNXR188523_c5
   H2O + MNXM1108016 → MNXM9 + MNXM1102169  (cytosol_5)
   Genes: HLX47_RS10030

21236. MNXR103107_c5
   MNXM3 + MNXM9 + MNXM23 → MNXM1 + MNXM11 + MNXM728294 + MNXM73  (cytosol_5)
   Genes: HLX47_RS05485

21237. MNXR190476_c5_r
   MNXM11 + MNXM3196 → MNXM1104453 + MNXM1156  (cytosol_5)
   Genes: HLX47_RS08780

21238. MNXR145113_c5
   MNXM1104453 + MNXM733114 → MNXM11 + MNXM1101285  (cytosol_5)
   Genes: HLX47_RS08780

21239. MNXR146535_c5_r
   MNXM11 + MNXM5574 → MNXM1104453 + MNXM740930  (cytosol_5)
   Genes: HLX47_RS08780

21240. MNXR145269_c5
   MNXM1104453 + MNXM732487 → MNXM11 + MNXM1101868  (cytosol_5)
   Genes: HLX47_RS08780

21241. MNXR120102_c5_r
   2 MNXM11 + MNXM1100857 → 2 MNXM1103553 + MNXM1101269  (cytosol_5)
   Genes: HLX47_RS04005

21242. MNXR120102_c5
   2 MNXM1103553 + MNXM1101269 → 2 MNXM11 + MNXM1100857  (cytosol_5)
   Genes: HLX47_RS04005

21243. MNXR114873_c5_r
   MNXM11 + MNXM11740 → MNXM1103553 + MNXM1104368  (cytosol_5)
   Genes: HLX47_RS04005

21244. MNXR188167_c5
   3 H2O + MNXM1103553 → 2 MNXM1 + MNXM11 + MNXM39 + MNXM1103734  (cytosol_5)
   Genes: HLX47_RS11320

21245. MNXR102069_c5
   4 MNXM1 + 3 MNXM738702 + MNXM107 → H2O + 3 MNXM5 + MNXM146119  (cytosol_5)
   Genes: HLX47_RS04755 and HLX47_RS04750

21246. MNXR94991_c5
   H2O + MNXM5 + MNXM422 → 2 MNXM1 + MNXM738702 + MNXM192  (cytosol_5)
   Genes: HLX47_RS02115 or HLX47_RS05275 or HLX47_RS05540 or HLX47_RS05580 or HLX47_RS06180 or HLX47_RS12220 or HLX47_RS13135 or HLX47_RS13245 or HLX47_RS13790

21247. MNXR95133_c5_r
   MNXM192 + MNXM1107769 → H2O + MNXM56612  (cytosol_5)
   Genes: HLX47_RS10785

21248. MNXR95133_c5
   H2O + MNXM56612 → MNXM192 + MNXM1107769  (cytosol_5)
   Genes: HLX47_RS10785

21249. MNXR191120_c5
   MNXM1107769 → MNXM729302 + MNXM1108290  (cytosol_5)
   Genes: HLX47_RS06705

21250. MNXR192048_c5
   H2O + MNXM1108290 → MNXM1 + MNXM741299  (cytosol_5)
   Genes: HLX47_RS04355

21251. MNXR102097_c5
   MNXM1 + MNXM46 → MNXM13 + MNXM23  (cytosol_5)
   Genes: HLX47_RS13675

21252. MNXR162282_c5
   H2O + MNXM23 + MNXM12236 → MNXM13 + MNXM26 + MNXM12233  (cytosol_5)
   Genes: HLX47_RS06300

21253. MNXR154356_c5
   MNXM3 + MNXM26 → MNXM11 + MNXM1092501  (cytosol_5)
   Genes: HLX47_RS07335

21254. MNXR189032_c5
   MNXM3 + MNXM26 → MNXM11 + MNXM1103443  (cytosol_5)
   Genes: HLX47_RS11155

21255. MNXR189030_c5
   MNXM727276 + MNXM1103443 → MNXM1 + MNXM728294 + MNXM1104266  (cytosol_5)
   Genes: HLX47_RS11155

21256. MNXR188714_c5
   MNXM9 + MNXM1104266 → MNXM727276 + MNXM280  (cytosol_5)
   Genes: HLX47_RS01330

21257. MNXR95269_c5_r
   MNXM40333 + MNXM280 → MNXM3 + MNXM26  (cytosol_5)
   Genes: HLX47_RS11040

21258. MNXR147175_c5
   MNXM26 + MNXM1104300 → MNXM1104266 + MNXM458  (cytosol_5)
   Genes: HLX47_RS01615 and HLX47_RS01620 or HLX47_RS06915

21259. MNXR188826_c5
   MNXM1104266 + MNXM737787 → MNXM727276 + MNXM418  (cytosol_5)
   Genes: HLX47_RS01745

21260. MNXR152927_c5
   MNXM1094289 + MNXM418 + MNXM741334 → MNXM1 + MNXM26 + MNXM726339 + MNXM729076 + MNXM738068  (cytosol_5)
   Genes: HLX47_RS08765

21261. MNXR188594_c5
   MNXM1 + MNXM1103557 → MNXM13 + MNXM1104823  (cytosol_5)
   Genes: HLX47_RS09660

21262. MNXR142617_c5
   MNXM1 + MNXM730308 → MNXM13 + MNXM146251  (cytosol_5)
   Genes: HLX47_RS10650

21263. MNXR143163_c5
   MNXM146251 → MNXM727978  (cytosol_5)
   Genes: HLX47_RS10650

21264. MNXR152226_c5
   H2O + MNXM727978 → MNXM730267  (cytosol_5)

21265. MNXR151677_c5
   MNXM730267 → MNXM172 + MNXM23  (cytosol_5)

21266. MNXR104540_c5
   MNXM8 + H2O + MNXM172 → 2 MNXM1 + MNXM10 + MNXM25  (cytosol_5)
   Genes: HLX47_RS02115 or HLX47_RS05275 or HLX47_RS05540 or HLX47_RS05580 or HLX47_RS06180 or HLX47_RS12220 or HLX47_RS13135 or HLX47_RS13245 or HLX47_RS13790

21267. MNXR135777_c5
   MNXM1 + MNXM10 + MNXM5959 → MNXM8 + MNXM5679  (cytosol_5)
   Genes: HLX47_RS10465

21268. MNXR135712_c5
   MNXM1 + MNXM731940 + MNXM5679 → MNXM13 + MNXM740696 + MNXM6838  (cytosol_5)
   Genes: HLX47_RS10575

21269. MNXR94945_c5
   MNXM1 + MNXM738702 + MNXM6838 → MNXM5 + MNXM5390  (cytosol_5)
   Genes: HLX47_RS12600

21270. MNXR94880_c5
   MNXM5390 → H2O + MNXM5960  (cytosol_5)
   Genes: HLX47_RS12335

21271. MNXR135779_c5
   MNXM1 + MNXM10 + MNXM5960 → MNXM8 + MNXM1469  (cytosol_5)
   Genes: HLX47_RS10465

21272. MNXR135713_c5
   MNXM1 + MNXM731940 + MNXM1469 → MNXM13 + MNXM740696 + MNXM6839  (cytosol_5)
   Genes: HLX47_RS10575

21273. MNXR94947_c5
   MNXM1 + MNXM738702 + MNXM6839 → MNXM5 + MNXM6556  (cytosol_5)
   Genes: HLX47_RS12600

21274. MNXR107366_c5
   MNXM727276 + MNXM5 + MNXM858 → MNXM1 + MNXM738702 + MNXM406  (cytosol_5)
   Genes: HLX47_RS02490

21275. MNXR102233_c5
   MNXM1 + MNXM291 → MNXM13 + MNXM39  (cytosol_5)
   Genes: HLX47_RS07620

21276. rxn90013_c5
   MNXM1 + MNXM3 + MNXM39 → H2O + MNXM13 + MNXM286  (cytosol_5)
   Genes: HLX47_RS08945

21277. MNXR95454_c5
   MNXM286 + MNXM432 → 2 MNXM735047  (cytosol_5)
   Genes: HLX47_RS03805

21278. MNXR101940_c5
   MNXM3 + MNXM735047 → MNXM40333 + MNXM286  (cytosol_5)
   Genes: HLX47_RS02575

21279. MNXR190882_c5
   MNXM1104207 + MNXM286 → MNXM1 + MNXM735047 + MNXM1103302  (cytosol_5)
   Genes: HLX47_RS03225

21280. MNXR136194_c5_r
   45 MNXM1 + 45 MNXM1103302 + MNXM7696 → MNXM2843 + 45 MNXM740148  (cytosol_5)
   Genes: HLX47_RS05610 or HLX47_RS13345

21281. MNXR136194_c5
   MNXM2843 + 45 MNXM740148 → 45 MNXM1 + 45 MNXM1103302 + MNXM7696  (cytosol_5)
   Genes: HLX47_RS05610 or HLX47_RS13345

21282. MNXR136255_c5_r
   MNXM1103302 + MNXM11392 → MNXM66 + MNXM8379  (cytosol_5)
   Genes: HLX47_RS08210

21283. MNXR99859_c5
   MNXM89949 + MNXM66 → MNXM740692 + MNXM91047  (cytosol_5)

21284. MNXR95564_c5
   MNXM89949 + MNXM91047 → MNXM740692 + MNXM90510  (cytosol_5)

21285. MNXR153309_c5
   MNXM90510 + MNXM1103718 → MNXM1 + MNXM11 + MNXM736318  (cytosol_5)
   Genes: HLX47_RS08330

21286. MNXR103098_c5
   MNXM1 + MNXM730898 → MNXM13 + MNXM373  (cytosol_5)
   Genes: HLX47_RS09620

21287. MNXR190696_c5
   MNXM1 + MNXM3 + MNXM373 → MNXM11 + MNXM1104543  (cytosol_5)
   Genes: HLX47_RS09945

21288. MNXR190944_c5
   MNXM3 + MNXM1104543 → MNXM1 + MNXM727276 + MNXM40333  (cytosol_5)
   Genes: HLX47_RS03605

21289. MNXR151441_c5
   MNXM1 + MNXM737312 → H2O + MNXM13 + MNXM730221  (cytosol_5)
   Genes: HLX47_RS11685

21290. MNXR125761_c5
   MNXM1 + MNXM730221 → MNXM13 + MNXM473  (cytosol_5)
   Genes: HLX47_RS07375 or HLX47_RS13795

21291. MNXR152947_c5
   MNXM8 + H2O + MNXM473 → MNXM1 + MNXM10 + MNXM737266  (cytosol_5)
   Genes: HLX47_RS02115 or HLX47_RS05275 or HLX47_RS05540 or HLX47_RS05580 or HLX47_RS06180 or HLX47_RS12220 or HLX47_RS13135 or HLX47_RS13245 or HLX47_RS13790

21292. MNXR135781_c5
   MNXM1 + MNXM10 + MNXM728711 → MNXM8 + MNXM728537  (cytosol_5)
   Genes: HLX47_RS10465

21293. MNXR135714_c5
   MNXM1 + MNXM731940 + MNXM728537 → MNXM13 + MNXM740696 + MNXM3491  (cytosol_5)
   Genes: HLX47_RS10575

21294. MNXR152668_c5
   MNXM1 + MNXM738702 + MNXM3491 → MNXM5 + MNXM735183  (cytosol_5)
   Genes: HLX47_RS12600

21295. MNXR94711_c5
   MNXM5 + MNXM684 → 2 MNXM1 + MNXM738702 + MNXM911  (cytosol_5)
   Genes: HLX47_RS01605

21296. MNXR103229_c5
   MNXM1 + MNXM7659 → MNXM13 + MNXM733471  (cytosol_5)

21297. MNXR103231_c5
   MNXM1 + MNXM7664 → MNXM13 + MNXM3693  (cytosol_5)

21298. MNXR103233_c5
   MNXM1 + MNXM7660 → MNXM13 + MNXM739592  (cytosol_5)

21299. MNXR103371_c5
   MNXM1 + MNXM40333 + MNXM73 → MNXM3 + MNXM23  (cytosol_5)
   Genes: HLX47_RS10965

21300. MNXR112228_c5
   MNXM23 + MNXM118 → MNXM422 + MNXM1105732  (cytosol_5)

21301. MNXR105217_c5
   MNXM732866 + MNXM1105732 → MNXM23 + MNXM199  (cytosol_5)
   Genes: HLX47_RS00865

21302. MNXR96230_c5
   MNXM20 + MNXM199 → MNXM732866 + MNXM741173  (cytosol_5)
   Genes: HLX47_RS01445

21303. MNXR188587_c5
   MNXM8 + MNXM732866 + MNXM727276 → MNXM10 + MNXM13 + MNXM1104531  (cytosol_5)
   Genes: HLX47_RS02780 and HLX47_RS02775 and HLX47_RS02770

21304. MNXR135783_c5
   MNXM1 + MNXM10 + MNXM5961 → MNXM8 + MNXM162372  (cytosol_5)
   Genes: HLX47_RS10465

21305. MNXR135715_c5
   MNXM1 + MNXM731940 + MNXM162372 → MNXM13 + MNXM740696 + MNXM6840  (cytosol_5)
   Genes: HLX47_RS10575

21306. MNXR94949_c5
   MNXM1 + MNXM738702 + MNXM6840 → MNXM5 + MNXM6557  (cytosol_5)
   Genes: HLX47_RS12600

21307. MNXR134314_c5
   MNXM5 + MNXM602 → MNXM1 + MNXM738702 + MNXM114461  (cytosol_5)
   Genes: HLX47_RS03170

21308. MNXR134314_c5_r
   MNXM1 + MNXM738702 + MNXM114461 → MNXM5 + MNXM602  (cytosol_5)
   Genes: HLX47_RS03170

21309. MNXR107551_c5
   MNXM727276 + MNXM5 + MNXM1107985 → MNXM1 + MNXM738702 + MNXM987  (cytosol_5)
   Genes: HLX47_RS02490

21310. MNXR103379_c5
   MNXM1 + MNXM23 → MNXM13 + MNXM75  (cytosol_5)
   Genes: HLX47_RS13795

21311. MNXR190509_c5
   MNXM8 + MNXM727276 + MNXM75 → MNXM1 + MNXM10 + MNXM1104266  (cytosol_5)

21312. MNXR135787_c5
   MNXM1 + MNXM10 + MNXM5958 → MNXM8 + MNXM728703  (cytosol_5)
   Genes: HLX47_RS10465

21313. MNXR135729_c5
   MNXM728703 + MNXM732146 → MNXM90511 + MNXM740696  (cytosol_5)

21314. MNXR152849_c5
   MNXM1104266 + MNXM740696 → MNXM727276 + MNXM727677  (cytosol_5)
   Genes: HLX47_RS06920 or HLX47_RS10580

21315. MNXR190920_c5
   MNXM727276 + MNXM9096 → MNXM1105985 + MNXM1277  (cytosol_5)
   Genes: HLX47_RS02770

21316. MNXR190541_c5
   MNXM735438 + 2 MNXM1105985 → 2 H2O + 2 MNXM1104649  (cytosol_5)
   Genes: HLX47_RS04105

21317. MNXR190958_c5
   H2O + MNXM1104649 → MNXM1104693  (cytosol_5)

21318. MNXR188214_c5
   MNXM8 + MNXM1104693 → MNXM1 + MNXM10 + MNXM1104585  (cytosol_5)
   Genes: HLX47_RS01270 or HLX47_RS02705 or HLX47_RS06930

21319. MNXR192071_c5
   MNXM1 + MNXM10 + MNXM1108176 → MNXM8 + MNXM1233  (cytosol_5)
   Genes: HLX47_RS00735

21320. MNXR149249_c5
   MNXM1233 + MNXM90093 → MNXM731248 + MNXM3704  (cytosol_5)
   Genes: HLX47_RS09080 or HLX47_RS09085 or HLX47_RS05815 and HLX47_RS09330 or HLX47_RS09070 and HLX47_RS05805 and HLX47_RS05810

21321. MNXR143524_c5_r
   MNXM722989 + MNXM3704 → MNXM1107851 + MNXM90093  (cytosol_5)
   Genes: HLX47_RS05850

21322. MNXR143524_c5
   MNXM1107851 + MNXM90093 → MNXM722989 + MNXM3704  (cytosol_5)
   Genes: HLX47_RS05850

21323. MNXR149249_c5_r
   MNXM731248 + MNXM3704 → MNXM1233 + MNXM90093  (cytosol_5)
   Genes: HLX47_RS09080 or HLX47_RS09085 or HLX47_RS05815 and HLX47_RS09330 or HLX47_RS09070 and HLX47_RS05805 and HLX47_RS05810

21324. MNXR192071_c5_r
   MNXM8 + MNXM1233 → MNXM1 + MNXM10 + MNXM1108176  (cytosol_5)
   Genes: HLX47_RS00735

21325. MNXR111836_c5
   MNXM1 + MNXM10 + MNXM2968 → MNXM8 + MNXM10616  (cytosol_5)
   Genes: HLX47_RS13120

21326. MNXR111836_c5_r
   MNXM8 + MNXM10616 → MNXM1 + MNXM10 + MNXM2968  (cytosol_5)
   Genes: HLX47_RS13120

21327. MNXR173149_c5
   MNXM1 + MNXM10 + MNXM112 → MNXM8 + MNXM1233  (cytosol_5)
   Genes: HLX47_RS00735

21328. MNXR191939_c5_r
   MNXM5 + MNXM1233 → MNXM1 + MNXM738702 + MNXM1108176  (cytosol_5)
   Genes: HLX47_RS00735

21329. MNXR192437_c5
   MNXM3 + MNXM1108176 → MNXM1 + MNXM40333 + MNXM1106067  (cytosol_5)
   Genes: HLX47_RS04075

21330. MNXR152269_c5
   MNXM1106067 + MNXM1104702 → MNXM1104754 + MNXM1106068  (cytosol_5)
   Genes: HLX47_RS04065

21331. MNXR152269_c5_r
   MNXM1104754 + MNXM1106068 → MNXM1106067 + MNXM1104702  (cytosol_5)
   Genes: HLX47_RS04065

21332. MNXR190084_c5
   MNXM726339 + MNXM1104702 → H2O + MNXM3379  (cytosol_5)
   Genes: HLX47_RS08835

21333. MNXR152366_c5
   MNXM1104702 + MNXM730005 → MNXM1102128 + MNXM739225  (cytosol_5)

21334. MNXR151860_c5_r
   MNXM1102128 + MNXM739669 → MNXM1104529 + MNXM732762  (cytosol_5)
   Genes: HLX47_RS02355

21335. MNXR151539_c5
   MNXM1104529 → MNXM1101258  (cytosol_5)
   Genes: HLX47_RS12275

21336. MNXR152324_c5
   H2O + MNXM1101258 → MNXM1105881 + MNXM1102128  (cytosol_5)
   Genes: HLX47_RS12275

21337. MNXR151999_c5_r
   MNXM1102128 + MNXM2843 → MNXM1101258 + MNXM1101902  (cytosol_5)
   Genes: HLX47_RS01080

21338. MNXR151999_c5
   MNXM1101258 + MNXM1101902 → MNXM1102128 + MNXM2843  (cytosol_5)
   Genes: HLX47_RS01080

21339. MNXR146661_c5_r
   MNXM1102128 + MNXM728115 → MNXM1104529 + MNXM732171  (cytosol_5)
   Genes: HLX47_RS02355

21340. MNXR151860_c5
   MNXM1104529 + MNXM732762 → MNXM1102128 + MNXM739669  (cytosol_5)
   Genes: HLX47_RS02355

21341. MNXR152366_c5_r
   MNXM1102128 + MNXM739225 → MNXM1104702 + MNXM730005  (cytosol_5)

21342. MNXR152229_c5
   45 MNXM1104702 + MNXM7696 → 45 MNXM1102128 + MNXM12742  (cytosol_5)

21343. MNXR148750_c5_r
   MNXM1102128 + MNXM1888 → MNXM1104754 + MNXM741363  (cytosol_5)
   Genes: HLX47_RS09440

21344. MNXR152229_c5_r
   45 MNXM1102128 + MNXM12742 → 45 MNXM1104702 + MNXM7696  (cytosol_5)

21345. MNXR144718_c5
   24 MNXM1104702 + MNXM5882 → 24 MNXM1102128 + MNXM8988  (cytosol_5)

21346. MNXR144718_c5_r
   24 MNXM1102128 + MNXM8988 → 24 MNXM1104702 + MNXM5882  (cytosol_5)

21347. MNXR144719_c5
   24 MNXM1104702 + MNXM5827 → 24 MNXM1102128 + MNXM8893  (cytosol_5)

21348. MNXR144719_c5_r
   24 MNXM1102128 + MNXM8893 → 24 MNXM1104702 + MNXM5827  (cytosol_5)

21349. MNXR144720_c5
   24 MNXM1104702 + MNXM5933 → 24 MNXM1102128 + MNXM9121  (cytosol_5)

21350. MNXR144720_c5_r
   24 MNXM1102128 + MNXM9121 → 24 MNXM1104702 + MNXM5933  (cytosol_5)

21351. MNXR144721_c5
   24 MNXM1104702 + MNXM5792 → 24 MNXM1102128 + MNXM8760  (cytosol_5)

21352. MNXR144721_c5_r
   24 MNXM1102128 + MNXM8760 → 24 MNXM1104702 + MNXM5792  (cytosol_5)

21353. MNXR144722_c5
   24 MNXM1104702 + MNXM5622 → 24 MNXM1102128 + MNXM8307  (cytosol_5)

21354. MNXR144722_c5_r
   24 MNXM1102128 + MNXM8307 → 24 MNXM1104702 + MNXM5622  (cytosol_5)

21355. MNXR144723_c5
   24 MNXM1104702 + MNXM5797 → 24 MNXM1102128 + MNXM8776  (cytosol_5)

21356. MNXR144723_c5_r
   24 MNXM1102128 + MNXM8776 → 24 MNXM1104702 + MNXM5797  (cytosol_5)

21357. MNXR144724_c5
   24 MNXM1104702 + MNXM5794 → 24 MNXM1102128 + MNXM8771  (cytosol_5)

21358. MNXR144724_c5_r
   24 MNXM1102128 + MNXM8771 → 24 MNXM1104702 + MNXM5794  (cytosol_5)

21359. MNXR144725_c5
   24 MNXM1104702 + MNXM5623 → 24 MNXM1102128 + MNXM8311  (cytosol_5)

21360. MNXR144725_c5_r
   24 MNXM1102128 + MNXM8311 → 24 MNXM1104702 + MNXM5623  (cytosol_5)

21361. MNXR144726_c5
   24 MNXM1104702 + MNXM5793 → 24 MNXM1102128 + MNXM8764  (cytosol_5)

21362. MNXR144726_c5_r
   24 MNXM1102128 + MNXM8764 → 24 MNXM1104702 + MNXM5793  (cytosol_5)

21363. MNXR136320_c5
   24 MNXM3 + 24 MNXM1105731 + MNXM5793 → 48 MNXM1 + 24 MNXM11 + 24 MNXM728294 + MNXM8763  (cytosol_5)
   Genes: HLX47_RS10820

21364. MNXR188820_c5
   MNXM1 + MNXM3 + MNXM58 → MNXM11 + MNXM1103086  (cytosol_5)
   Genes: HLX47_RS07115

21365. MNXR190488_c5
   MNXM3 + MNXM1103086 → MNXM1 + MNXM40333 + MNXM1104555  (cytosol_5)
   Genes: HLX47_RS07120

21366. MNXR145903_c5
   MNXM741334 + MNXM1104555 → 2 MNXM1 + MNXM726339 + MNXM729076 + MNXM1103458  (cytosol_5)
   Genes: HLX47_RS00100 or HLX47_RS07080

21367. MNXR190736_c5
   H2O + MNXM1103458 → MNXM728294 + MNXM9  (cytosol_5)

21368. MNXR95450_c5
   MNXM3 + MNXM728294 → 2 MNXM40333  (cytosol_5)
   Genes: HLX47_RS03805

21369. MNXR146314_c5
   MNXM40333 + MNXM741334 → H2O + MNXM729076 + MNXM735047  (cytosol_5)
   Genes: HLX47_RS00100 or (HLX47_RS00595 and HLX47_RS00600 and HLX47_RS00605)

21370. MNXR97145_c5
   MNXM1 + MNXM73 + MNXM735047 → MNXM23 + MNXM286  (cytosol_5)
   Genes: HLX47_RS10965

21371. MNXR103140_c5
   MNXM3 + H2O + MNXM23 → 3 MNXM1 + MNXM728294 + MNXM9 + MNXM73  (cytosol_5)

21372. MNXR146404_c5
   MNXM1 + MNXM20 + MNXM799 → MNXM13 + MNXM730931  (cytosol_5)
   Genes: HLX47_RS10325

21373. MNXR150167_c5
   MNXM730931 → MNXM23 + MNXM727527  (cytosol_5)
   Genes: HLX47_RS10320 or HLX47_RS10325 or HLX47_RS13290

21374. MNXR104504_c5
   MNXM23 + MNXM737787 → MNXM1105732 + MNXM392  (cytosol_5)
   Genes: HLX47_RS11110

21375. MNXR95618_c5
   MNXM1105732 + MNXM69 → MNXM23 + MNXM29  (cytosol_5)
   Genes: HLX47_RS07730

21376. MNXR106756_c5
   MNXM23 + MNXM1107904 → MNXM46 + MNXM1106156  (cytosol_5)
   Genes: HLX47_RS09995

21377. MNXR106755_c5_r
   MNXM26 + MNXM1106156 → MNXM1104266 + MNXM1094052  (cytosol_5)
   Genes: HLX47_RS06915

21378. MNXR189111_c5
   MNXM3 + MNXM1094052 → MNXM11 + MNXM1103578  (cytosol_5)
   Genes: HLX47_RS11155

21379. MNXR189036_c5
   MNXM727276 + MNXM1103578 → MNXM1 + MNXM728294 + MNXM1106156  (cytosol_5)
   Genes: HLX47_RS11155

21380. MNXR106756_c5_r
   MNXM46 + MNXM1106156 → MNXM23 + MNXM1107904  (cytosol_5)
   Genes: HLX47_RS09995

21381. MNXR145926_c5
   MNXM1 + MNXM1024 + MNXM23 → MNXM13 + MNXM730605  (cytosol_5)
   Genes: HLX47_RS02775 or HLX47_RS10090 and HLX47_RS10095

21382. MNXR189782_c5
   MNXM727276 + MNXM730605 → MNXM1104266 + MNXM1277  (cytosol_5)
   Genes: HLX47_RS10085

21383. MNXR108502_c5
   MNXM1 + MNXM1104266 + MNXM733969 → MNXM26 + MNXM725881  (cytosol_5)
   Genes: HLX47_RS02115 or HLX47_RS05275 or HLX47_RS05540 or HLX47_RS05580 or HLX47_RS06180 or HLX47_RS12220 or HLX47_RS13135 or HLX47_RS13245 or HLX47_RS13790

21384. MNXR149233_c5
   MNXM26 + MNXM726795 → MNXM1 + MNXM1104266 + MNXM731835  (cytosol_5)
   Genes: HLX47_RS06915

21385. MNXR108580_c5
   MNXM1 + MNXM1104266 + MNXM1101251 → MNXM26 + MNXM3159  (cytosol_5)
   Genes: HLX47_RS02115 or HLX47_RS05275 or HLX47_RS05540 or HLX47_RS05580 or HLX47_RS06180 or HLX47_RS12220 or HLX47_RS13135 or HLX47_RS13245 or HLX47_RS13790

21386. MNXR146921_c5
   MNXM26 + MNXM729261 → MNXM1 + MNXM1104266 + MNXM739621  (cytosol_5)
   Genes: HLX47_RS01615 and HLX47_RS01620 or HLX47_RS06915

21387. MNXR190498_c5
   MNXM1104266 + MNXM1103616 → MNXM727276 + MNXM1093448  (cytosol_5)
   Genes: HLX47_RS01355 or HLX47_RS06245 or HLX47_RS06935

21388. MNXR188806_c5
   MNXM1 + MNXM738702 + MNXM1093448 → MNXM4930 + MNXM5  (cytosol_5)
   Genes: HLX47_RS08225

21389. MNXR188806_c5_r
   MNXM4930 + MNXM5 → MNXM1 + MNXM738702 + MNXM1093448  (cytosol_5)
   Genes: HLX47_RS08225

21390. MNXR190498_c5_r
   MNXM727276 + MNXM1093448 → MNXM1104266 + MNXM1103616  (cytosol_5)
   Genes: HLX47_RS01355 or HLX47_RS06245 or HLX47_RS06935

21391. MNXR192173_c5
   MNXM1 + MNXM1105937 + MNXM1103616 → MNXM1105762 + MNXM1104717  (cytosol_5)
   Genes: HLX47_RS04105 or HLX47_RS06925

21392. MNXR192173_c5_r
   MNXM1105762 + MNXM1104717 → MNXM1 + MNXM1105937 + MNXM1103616  (cytosol_5)
   Genes: HLX47_RS04105 or HLX47_RS06925

21393. MNXR188245_c5_r
   MNXM26 + MNXM1103616 → MNXM1104266 + MNXM1653  (cytosol_5)
   Genes: HLX47_RS01615 and HLX47_RS01620 or HLX47_RS06915

21394. MNXR153672_c5
   MNXM1104266 + MNXM1104944 → MNXM1 + MNXM727276 + MNXM729920  (cytosol_5)
   Genes: HLX47_RS08835

21395. MNXR104378_c5
   MNXM1 + MNXM738702 + MNXM611 → MNXM5 + MNXM602  (cytosol_5)
   Genes: HLX47_RS03170

21396. MNXR152945_c5
   H2O + MNXM5 + MNXM473 → MNXM1 + MNXM738702 + MNXM737266  (cytosol_5)
   Genes: HLX47_RS02115 or HLX47_RS05275 or HLX47_RS05540 or HLX47_RS05580 or HLX47_RS12220 or HLX47_RS13135 or HLX47_RS13245 or HLX47_RS13790

21397. MNXR162796_c5
   2 MNXM1 + MNXM25 + MNXM1105936 + MNXM12236 → MNXM1105762 + MNXM737340 + MNXM12233  (cytosol_5)
   Genes: HLX47_RS09855 and HLX47_RS09860 and HLX47_RS09865

21398. MNXR192608_c5_r
   MNXM1105762 + MNXM1105060 → MNXM114 + MNXM1105937  (cytosol_5)
   Genes: HLX47_RS11310

21399. MNXR192660_c5
   MNXM1 + MNXM25 + MNXM1105937 → MNXM1105762 + MNXM737340  (cytosol_5)
   Genes: HLX47_RS09865

21400. MNXR192267_c5_r
   MNXM1105762 + MNXM729587 → MNXM1105937 + MNXM1102777  (cytosol_5)
   Genes: HLX47_RS09440

21401. MNXR192267_c5
   MNXM1105937 + MNXM1102777 → MNXM1105762 + MNXM729587  (cytosol_5)
   Genes: HLX47_RS09440

21402. MNXR192263_c5_r
   MNXM1105762 + MNXM733168 → MNXM1105937 + MNXM728147  (cytosol_5)
   Genes: HLX47_RS09440

21403. MNXR192389_c5
   MNXM1 + MNXM1104435 + MNXM1105937 → MNXM1105762 + MNXM1104661  (cytosol_5)
   Genes: HLX47_RS04105 or HLX47_RS06925

21404. MNXR192265_c5_r
   MNXM1105762 + MNXM1102777 → MNXM1105937 + MNXM733168  (cytosol_5)
   Genes: HLX47_RS09440

21405. MNXR192391_c5
   MNXM1 + MNXM1104283 + MNXM1105937 → MNXM1105762 + MNXM1104173  (cytosol_5)
   Genes: HLX47_RS04105 or HLX47_RS06925

21406. MNXR192269_c5_r
   MNXM1105762 + MNXM1810 → MNXM1105937 + MNXM729587  (cytosol_5)
   Genes: HLX47_RS09440

21407. MNXR192393_c5
   MNXM1 + MNXM1106160 + MNXM1105937 → MNXM1105762 + MNXM1104633  (cytosol_5)
   Genes: HLX47_RS04105 or HLX47_RS06925

21408. MNXR192263_c5
   MNXM1105937 + MNXM728147 → MNXM1105762 + MNXM733168  (cytosol_5)
   Genes: HLX47_RS09440

21409. MNXR192265_c5
   MNXM1105937 + MNXM733168 → MNXM1105762 + MNXM1102777  (cytosol_5)
   Genes: HLX47_RS09440

21410. MNXR192269_c5
   MNXM1105937 + MNXM729587 → MNXM1105762 + MNXM1810  (cytosol_5)
   Genes: HLX47_RS09440

21411. MNXR99705_c5
   H2O + MNXM737340 → MNXM1107192  (cytosol_5)
   Genes: HLX47_RS08570

21412. MNXR101439_c5
   MNXM8 + MNXM1107192 → MNXM1 + MNXM10 + MNXM46  (cytosol_5)
   Genes: HLX47_RS00800 or HLX47_RS05840

21413. MNXR192072_c5
   MNXM1 + MNXM10 + MNXM1108175 → MNXM8 + MNXM1233  (cytosol_5)
   Genes: HLX47_RS00735

21414. MNXR173149_c5_r
   MNXM8 + MNXM1233 → MNXM1 + MNXM10 + MNXM112  (cytosol_5)
   Genes: HLX47_RS00735

21415. MNXR112661_c5
   MNXM1 + MNXM10 + MNXM10331 → MNXM8 + MNXM14287  (cytosol_5)
   Genes: HLX47_RS02115 or HLX47_RS05275 or HLX47_RS05540 or HLX47_RS05580 or HLX47_RS06180 or HLX47_RS12220 or HLX47_RS13135 or HLX47_RS13245 or HLX47_RS13790

21416. MNXR97424_c5
   MNXM8 + MNXM252 → MNXM1 + MNXM10 + MNXM235  (cytosol_5)
   Genes: HLX47_RS06010

21417. MNXR116968_c5
   MNXM1 + MNXM10 + MNXM166689 → MNXM8 + MNXM18754  (cytosol_5)
   Genes: HLX47_RS03945

21418. MNXR116968_c5_r
   MNXM8 + MNXM18754 → MNXM1 + MNXM10 + MNXM166689  (cytosol_5)
   Genes: HLX47_RS03945

21419. MNXR177561_c5
   MNXM1 + MNXM10 + MNXM745 → MNXM8 + H2O + MNXM444  (cytosol_5)
   Genes: HLX47_RS04735 and HLX47_RS02110

21420. MNXR155846_c5
   MNXM8 + H2O + MNXM464 → MNXM1 + MNXM10 + MNXM736417 + MNXM300  (cytosol_5)

21421. MNXR101872_c5
   MNXM1 + MNXM10 + MNXM232 → MNXM8 + MNXM191  (cytosol_5)
   Genes: HLX47_RS07345

21422. MNXR182157_c5_r
   MNXM191 + MNXM1094326 → MNXM232 + MNXM6133  (cytosol_5)
   Genes: HLX47_RS03475

21423. MNXR97418_c5
   MNXM252 + MNXM232 → MNXM235 + MNXM191  (cytosol_5)
   Genes: HLX47_RS06010